Organism: Mus musculus
Category: Metabolic
Propagated by homology from PW017452

Reactions among these elements
1. Dihydroxyacetone phosphate + NADH => Glycerol 3-phosphate + NAD; catalysed by Glycerol-3-phosphate dehydrogenase [NAD(+)], cytoplasmic (Gpd1)
2. Tetradecanoyl-CoA  + Glycerol 3-phosphate => Coenzyme A + LysoPA(14:0/0:0); catalysed by Glycerol-3-phosphate acyltransferase (Gpam), glycerol-3-phosphate acyltransferase
3. LysoPA(14:0/0:0) + Nervonoyl-CoA => Coenzyme A + PA(14:0/24:1(15Z)); catalysed by 1-Acyl-sn-glycerol-3-phosphate acyltransferase (Agpat2)
4. PA(14:0/24:1(15Z)) + Water => DG(14:0/24:1(15Z)/0:0) + Phosphate; catalysed by Phosphatidate phosphatase (Lpin1)
5. DG(14:0/24:1(15Z)/0:0) + Docosanoyl-CoA => TG(14:0/24:1(15Z)/22:0) + Coenzyme A; catalysed by Diacylglycerol O-acyltransferase

Proteins
Glycerol-3-phosphate dehydrogenase [NAD(+)], cytoplasmic (Gpd1, P13707)

Metabolites
Coenzyme A; DG(14:0/24:1(15Z)/0:0); Dihydroxyacetone phosphate; Docosanoyl-CoA; Glycerol 3-phosphate; Hydrogen Ion; LysoPA(14:0/0:0); NAD; NADH; Nervonoyl-CoA; PA(14:0/24:1(15Z)); Phosphate; Tetradecanoyl-CoA ; TG(14:0/24:1(15Z)/22:0); Water

Summary
A triglyceride (TG, triacylglycerol, TAG, or triacylglyceride) is an ester derived from glycerol and three fatty acids. Triglycerides are the main constituents of body fat in humans and other animals, as well as vegetable fat. They are also present in the blood to enable the bidirectional transference of adipose fat and blood glucose from the liver, and are a major component of human skin oils. (Wikipedia) De novo biosynthesis of triglycerides is also known as the phosphatidic acid pathway, and it is mainly associated with the liver and adipose tissue. All membrane-localized enzymes are coloured dark green in the image. First, dihydroxyacetone phosphate (or glycerone phosphate) from glycolysis is used by the cytosolic enzyme glycerol-3-phosphate dehydrogenase [NAD(+)] to synthesize sn-glycerol 3-phosphate. Second, the mitochondrial outer membrane enzyme glycerol-3-phosphate acyltransferase esterifies an acyl-group to the sn-1 position of sn-glycerol 3-phosphate to form 1-acyl-sn-glycerol 3-phosphate (lysophosphatidic acid or LPA). The next three steps are localized to the endoplasmic reticulum membrane. The enzyme 1-acyl-sn-glycerol-3-phosphate acyltransferase converts LPA into phosphatidic acid (1,2-diacyl-sn-glycerol 3-phosphate) by esterifying an acyl-group to the sn-2 position of the glycerol backbone. Next, magnesium-dependent phosphatidate phosphatase catalyzes the conversion of phosphatidic acid into diacylglycerol. Last, the enzyme diacylglycerol O-acyltransferase synthesizes triacylglycerol from diacylglycerol and a fatty acyl-CoA.

Pathway: De Novo Triacylglycerol Biosynthesis TG(14:0/24:1(15Z)/22:0) (PW133700)